Mada85 (Talon-Jost/SynCom): guanosine nucleotides degradation II
Organism: an organism or community that the file does not name
12 reactions and 1 gene.

1. Adenosine ribohydrolase (rxn00927_c0), EC 3.2.2.1
   H2O + Adenosine => Adenine + D-Ribose  (cytosol)
   Genes: gnl_DSMZ_unitig_0_quiver_consensus_3122201_3122692

2. Xanthosine ribohydrolase (rxn01545_c0), EC 3.2.2.1
   H2O + Xanthosine <=> D-Ribose + XAN  (cytosol)
   Genes: gnl_DSMZ_unitig_0_quiver_consensus_3122201_3122692

3. N-D-ribosylpurine ribohydrolase (rxn01683_c0), EC 3.2.2.1
   H2O + Nebularine <=> D-Ribose + Purine  (cytosol)
   Genes: gnl_DSMZ_unitig_0_quiver_consensus_3122201_3122692

4. N-D-ribosylpurine ribohydrolase (rxn15319_c0), EC 3.2.2.1
   H2O + Nebularine <=> Purine + beta-D-Ribofuranose  (cytosol)
   Genes: gnl_DSMZ_unitig_0_quiver_consensus_3122201_3122692

5. Adenosine ribohydrolase (rxn15162_c0), EC 3.2.2.1
   H2O + Adenosine <=> Adenine + beta-D-Ribofuranose  (cytosol)
   Genes: gnl_DSMZ_unitig_0_quiver_consensus_3122201_3122692

6. Guanosine ribohydrolase (rxn15229_c0), EC 3.2.2.1
   H2O + Guanosine <=> Guanine + beta-D-Ribofuranose  (cytosol)
   Genes: gnl_DSMZ_unitig_0_quiver_consensus_3122201_3122692

7. Inosine ribohydrolase (rxn15248_c0), EC 3.2.2.1
   H2O + Inosine <=> HYXN + beta-D-Ribofuranose  (cytosol)
   Genes: gnl_DSMZ_unitig_0_quiver_consensus_3122201_3122692

8. Xanthosine ribohydrolase (rxn15307_c0), EC 3.2.2.1
   H2O + Xanthosine <=> XAN + beta-D-Ribofuranose  (cytosol)
   Genes: gnl_DSMZ_unitig_0_quiver_consensus_3122201_3122692

9. N-Ribosylnicotinamide ribohydrolase (rxn00942_c0), EC 3.2.2.1
   H2O + N-Ribosylnicotinamide => H+ + D-Ribose + Nicotinamide  (cytosol)
   Genes: gnl_DSMZ_unitig_0_quiver_consensus_3122201_3122692

10. Guanosine ribohydrolase (rxn01226_c0), EC 3.2.2.1
   H2O + Guanosine => D-Ribose + Guanine  (cytosol)
   Genes: gnl_DSMZ_unitig_0_quiver_consensus_3122201_3122692

11. Inosine ribohydrolase (rxn01299_c0), EC 3.2.2.1
   H2O + Inosine => D-Ribose + HYXN  (cytosol)
   Genes: gnl_DSMZ_unitig_0_quiver_consensus_3122201_3122692

12. N-ribosylnicotinamide ribohydrolase (rxn15165_c0), EC 3.2.2.1
   H2O + N-Ribosylnicotinamide => H+ + Nicotinamide + beta-D-Ribofuranose  (cytosol)
   Genes: gnl_DSMZ_unitig_0_quiver_consensus_3122201_3122692